Organism: Saccharomyces cerevisiae
Category: Metabolic

Description:
The biosynthesis of cardiolipin (CL) begins in the endoplasmic reticulum. Glycerone phosphate interacts with an NADPH resulting in the release of NADP and glycerol 3-phosphate. Glycerol 3-phosphate reacts with glycerol-3-phosphate O-acyltransferase resulting in the release of 1-acyl-sn-glycerol 3-phosphate (lysophosphatidic acid or LysoPA). The resulting compound reacts with an acyl-CoA via lysophosphatidate acyltransferase, resulting in the release of a phosphatidic acid (PA or 1,2-diacyl-sn-glycerol 3-phosphate). Phosphatidic acid is transported to the mitochondrial outer membrane. Once in, it gets transported into the mitochondrial inner membrane. The phosphatidic acid reacts with cytidine triphosphate through a phosphatidate cytidyltransferase resulting in the release of a CDP-diacylglycerol (CDP-DG). The resulting compound reacts with a glycerol 3-phosphate through a CDP-diacylglycerol-glycerol-3-phosphate 3-phosphatidyltransferase resulting in the release of cytidine monophosphate and phosphatidylglycerophosphate (PGP). PGP reacts with phosphatidylglycerophosphatase GEP4 resulting in the release of phosphatidylglycerol (PG). PG reacts with a CDP-DG through a cardiolipin synthase resulting in the release of CL and cytidine monophosphate. Cardiolipin remodelling begins with the removal of an acyl chain to form 1-monolysocardiolipin (1-MLCL) via the lipase Cld1p. This is followed by the enzyme Taz1p transferring an acyl chain from a phospholipid (e.g. phosphatidylcholine) to reform cardiolipin.

Reactions and transport:
1. Hydrogen Ion + Glycerone phosphate + NADPH => NADP + Glycerol 3-phosphate
2. (2E)-Hexadecenoyl-CoA + Glycerol 3-phosphate => Coenzyme A + 1-palmitoylglycerol 3-phosphate; catalysed by Glycerol-3-phosphate O-acyltransferase (GPT2, SCT1)
3. Palmityl-CoA + 1-palmitoylglycerol 3-phosphate => Coenzyme A + PA(14:1(9Z)/20:1(13Z)); catalysed by oleoyl-CoA: lysophosphatidate acyltransferase (LOA1, ALE1, TGL4, SLC1, TGL5)
4. Transport: PA(14:1(9Z)/20:1(13Z)) [Endoplasmic Reticulum] => PA(14:1(9Z)/20:1(13Z)) [Mitochondrial Outer Membrane]; transporter: ERMES COMPLEX (MMM1, MDM12, MDM10, MDM34)
5. Transport: PA(14:1(9Z)/20:1(13Z)) [Mitochondrial Outer Membrane] => PA(14:1(9Z)/20:1(13Z)) [Inner Membrane]; transporter: Ups1/Mdm35p heterodimer (UPS1, MDM35)
6. Cytidine triphosphate + Hydrogen Ion + PA(14:1(9Z)/20:1(13Z)) => CDP-DG(14:1(9Z)/20:1(13Z)) + Pyrophosphate; catalysed by Phosphatidate cytidylyltransferase (CDS1, TAM41); EC 2.7.7.41
7. CDP-DG(14:1(9Z)/20:1(13Z)) + Glycerol 3-phosphate => Cytidine monophosphate + Hydrogen Ion + PGP(14:1(9Z)/20:1(13Z)); catalysed by CDP-diacylglycerol--glycerol-3-phosphate 3-phosphatidyltransferase (PGS1); EC 2.7.8.5
8. Water + PGP(14:1(9Z)/20:1(13Z)) => PG(14:1(9Z)/20:1(13Z)) + Phosphate; catalysed by Phosphatidylglycerophosphatase GEP4, mitochondrial (GEP4); EC 3.1.3.27
9. CDP-DG(14:1(9Z)/20:1(11Z)) + PG(14:1(9Z)/20:1(13Z)) => Cytidine monophosphate + CL(14:1(9Z)/20:1(13Z)/14:1(9Z)/20:1(11Z)) + Hydrogen Ion; catalysed by Cardiolipin synthase (CMP-forming) (CRD1); EC 2.7.8.41
10. CL(14:1(9Z)/20:1(13Z)/14:1(9Z)/20:1(11Z)) => CL(14:1(9Z)/20:1(13Z)/14:1(9Z)/20:1(11Z)) (the change is not specified)
11. CL(14:1(9Z)/20:1(13Z)/14:1(9Z)/20:1(11Z)) => 1-MLCL(0:0/16:0/16:0/16:0); catalysed by lipase Cldp1 (CENPK1137D_3078)
12. 1-MLCL(0:0/16:0/16:0/16:0) => 2-MLCL(16:0/16:0/16:0/0:0)
13. 2-MLCL(16:0/16:0/16:0/0:0) => 2-MLCL(16:0/16:0/16:0/0:0) (the change is not specified)
14. 2-MLCL(16:0/16:0/16:0/0:0) => CL(14:1(9Z)/20:1(13Z)/14:1(9Z)/20:1(11Z)); catalysed by transacylase Taz1p (CENPK1137D_1833)

Proteins:
Glycerol-3-phosphate O-acyltransferase 2 (GPT2, P36148); Glycerol-3-phosphate O-acyltransferase 1 (SCT1, P32784); acyl-CoA:lyso-phospholipid acyltransferase (ALE1, Q08548); Probable 1-acyl-sn-glycerol-3-phosphate acyltransferase (SLC1, P33333); Lipase 4 (TGL4, P36165); Lysophosphatidic acid:oleoyl-CoA acyltransferase 1 (LOA1, Q06508); Lipase 5 (TGL5, Q12043); CDP-diacylglycerol--glycerol-3-phosphate 3-phosphatidyltransferase (PGS1, P25578); Phosphatidate cytidylyltransferase, mitochondrial (TAM41, P53230); Phosphatidylglycerophosphatase GEP4, mitochondrial (GEP4, P38812); Protein UPS1, mitochondrial (UPS1, Q05776); Mitochondrial distribution and morphology protein 34 (MDM34, P53083); Phosphatidate cytidylyltransferase (CDS1, P38221); Mitochondrial distribution and morphology protein 35 (MDM35, O60200); Maintenance of mitochondrial morphology protein 1 (MMM1, P41800); Mitochondrial distribution and morphology protein 10 (MDM10, P18409); Mitochondrial distribution and morphology protein 12 (MDM12, Q92328); Cardiolipin synthase (CMP-forming) (CRD1, Q07560); lipase Cldp1 (CENPK1137D_3078, N1P9W4); transacylase Taz1p (CENPK1137D_1833, N1NWI7)

Metabolites:
(2E)-Hexadecenoyl-CoA; 1-MLCL(0:0/16:0/16:0/16:0); 1-palmitoylglycerol 3-phosphate; 2-MLCL(16:0/16:0/16:0/0:0); CDP-DG(14:1(9Z)/20:1(11Z)); CDP-DG(14:1(9Z)/20:1(13Z)); CL(14:1(9Z)/20:1(13Z)/14:1(9Z)/20:1(11Z)); Coenzyme A; Cytidine monophosphate; Cytidine triphosphate; Glycerol 3-phosphate; Glycerone phosphate; Hydrogen Ion; NADP; NADPH; PA(14:1(9Z)/20:1(13Z)); PG(14:1(9Z)/20:1(13Z)); PGP(14:1(9Z)/20:1(13Z)); Palmityl-CoA; Phosphate; Pyrophosphate; Water

Pathway: Cardiolipin Biosynthesis CL(14:1(9Z)/20:1(13Z)/14:1(9Z)/20:1(11Z)) (SMP0010505, PW011363)